Metabolic pathways - Cupriavidus sp. KK10 (part 6 of 11)
KEGG pathway cuk01100
Organism: Cupriavidus sp. KK10 (Prokaryotes > Bacteria > Betaproteobacteria > Cupriavidus)
Genes are placed on KEGG's reference pathway by orthology. The organism may not use every step.

## Trans-cinnamate degradation, trans-cinnamate => acetyl-CoA (module M00545, partly present)
(1) trans-Cinnamate <=> cis-3-(3-Carboxyethenyl)-3,5-cyclohexadiene-1,2-diol. trans-Cinnamate + Oxygen + NADH + H+ <=> cis-3-(3-Carboxyethenyl)-3,5-cyclohexadiene-1,2-diol + NAD+ (R06783, EC 1.14.12.19). Catalysed by 3-phenylpropionate/trans-cinnamate dioxygenase ferredoxin reductase component: KB879_08280, KB879_08730; 3-phenylpropionate/trans-cinnamate dioxygenase ferredoxin component: KB879_08735, KB879_12785.
(2) cis-3-(3-Carboxyethenyl)-3,5-cyclohexadiene-1,2-diol <=> trans-2,3-Dihydroxycinnamate. Reaction R06785. No gene is listed for this step.
(3) From the substrate of step 1: trans-Cinnamate <=> trans-3-Hydroxycinnamate. Reaction R06781. No gene is listed for this step.
(4) trans-3-Hydroxycinnamate <=> trans-2,3-Dihydroxycinnamate. trans-3-Hydroxycinnamate + Oxygen + NADH + H+ <=> trans-2,3-Dihydroxycinnamate + H2O + NAD+ (R06787, EC 1.14.13.127). Catalysed by 3-(3-hydroxy-phenyl)propionate hydroxylase: KB879_12915, KB879_17680, KB879_31610, KB879_35455.
(5) trans-2,3-Dihydroxycinnamate <=> 2-Hydroxy-6-ketononatrienedioate. Reaction R06788. No gene is listed for this step.
(6) 2-Hydroxy-6-ketononatrienedioate <=> 2-Hydroxy-2,4-pentadienoate. 2-Hydroxy-6-ketononatrienedioate + H2O <=> 2-Hydroxy-2,4-pentadienoate + Fumarate (R06789, EC 3.7.1.14). Catalysed by 2-hydroxy-6-oxonona-2,4-dienedioate hydrolase: KB879_31620.
(7) 2-Hydroxy-2,4-pentadienoate <=> 4-Hydroxy-2-oxopentanoate. Reaction R02601 (KB879_10635, KB879_33535, dmpE), as in step 5 of module M00569.
(8) 4-Hydroxy-2-oxopentanoate <=> Acetaldehyde. Reaction R00750 (dmpG), as in step 6 of module M00569.
(9) Acetaldehyde <=> Acetyl-CoA. Reaction R00228 (KB879_20205, KB879_31600, KB879_20420), as in step 7 of module M00569.

## Staphyloferrin B biosynthesis, L-serine => staphyloferrin B (module M00875, partly present)
(1) L-Serine <=> O-Phospho-L-serine. Reaction R12344. No gene is listed for this step.
(2) O-Phospho-L-serine <=> N-[(2S)-2-Amino-2-carboxyethyl]-L-glutamate. O-Phospho-L-serine + L-Glutamate <=> N-[(2S)-2-Amino-2-carboxyethyl]-L-glutamate + Orthophosphate (R11705, EC 2.5.1.140). Catalysed by N-(2-amino-2-carboxyethyl)-L-glutamate synthase: sbnA (KB879_12555).
(3) N-[(2S)-2-Amino-2-carboxyethyl]-L-glutamate <=> L-2,3-Diaminopropanoate. N-[(2S)-2-Amino-2-carboxyethyl]-L-glutamate + NAD+ + H2O <=> 2-Oxoglutarate + L-2,3-Diaminopropanoate + NADH + H+ (R11655, EC 1.5.1.51). Catalysed by N-[(2S)-2-amino-2-carboxyethyl]-L-glutamate dehydrogenase: sbnB (KB879_12560).
(4) L-2,3-Diaminopropanoate + Citrate <=> 2-[(L-Alanin-3-ylcarbamoyl)methyl]-2-hydroxybutanedioate. ATP + L-2,3-Diaminopropanoate + Citrate <=> AMP + Diphosphate + 2-[(L-Alanin-3-ylcarbamoyl)methyl]-2-hydroxybutanedioate (R12308, EC 6.3.2.54). Catalysed by L-2,3-diaminopropanoate---citrate ligase: KB879_12575.
(5) 2-[(L-Alanin-3-ylcarbamoyl)methyl]-2-hydroxybutanedioate <=> 2-[(2-Aminoethylcarbamoyl)methyl]-2-hydroxybutanedioate. 2-[(L-Alanin-3-ylcarbamoyl)methyl]-2-hydroxybutanedioate <=> 2-[(2-Aminoethylcarbamoyl)methyl]-2-hydroxybutanedioate + CO2 (R12309, EC 4.1.1.117). Catalysed by 2-[(L-alanin-3-ylcarbamoyl)methyl]-2-hydroxybutanedioate decarboxylase: KB879_12600.
(6) 2-[(2-Aminoethylcarbamoyl)methyl]-2-hydroxybutanedioate <=> 2-[(L-Alanin-3-ylcarbamoyl)methyl]-3-(2-aminoethylcarbamoyl)-2-hydroxypropanoate. ATP + 2-[(2-Aminoethylcarbamoyl)methyl]-2-hydroxybutanedioate + L-2,3-Diaminopropanoate <=> AMP + Diphosphate + 2-[(L-Alanin-3-ylcarbamoyl)methyl]-3-(2-aminoethylcarbamoyl)-2-hydroxypropanoate (R12311, EC 6.3.2.55). Catalysed by 2-[(L-alanin-3-ylcarbamoyl)methyl]-3-(2-aminoethylcarbamoyl)-2-hydroxypropanoate/diaminobutyryl-citryl-ethanolamine synthase: KB879_12580.
(7) 2-[(L-Alanin-3-ylcarbamoyl)methyl]-3-(2-aminoethylcarbamoyl)-2-hydroxypropanoate <=> Staphyloferrin B. ATP + 2-[(L-Alanin-3-ylcarbamoyl)methyl]-3-(2-aminoethylcarbamoyl)-2-hydroxypropanoate + 2-Oxoglutarate <=> AMP + Diphosphate + Staphyloferrin B (R12312, EC 6.3.2.56). Catalysed by staphyloferrin B/achromobactin synthase: KB879_12565.

## NAD biosynthesis, tryptophan => quinolinate => NAD (module M00912, partly present)
(1) L-Tryptophan <=> L-Formylkynurenine. L-Tryptophan + Oxygen <=> L-Formylkynurenine (R00678, EC 1.13.11.11). Catalysed by tryptophan 2,3-dioxygenase: kynA (KB879_26030), KB879_34780.
(2) L-Formylkynurenine <=> L-Kynurenine. L-Formylkynurenine + H2O <=> Formate + L-Kynurenine (R01959, EC 3.5.1.9). Catalysed by arylformamidase: KB879_27230; arylformamidase: kynB (KB879_26020).
(3) L-Kynurenine <=> 3-Hydroxy-L-kynurenine. Reaction R01960. No gene is listed for this step.
(4) 3-Hydroxy-L-kynurenine <=> 3-Hydroxyanthranilate. 3-Hydroxy-L-kynurenine + H2O <=> 3-Hydroxyanthranilate + L-Alanine (R02668, EC 3.7.1.3). Catalysed by kynureninase: kynU (KB879_26025).
(5) 3-Hydroxyanthranilate <=> 2-Amino-3-carboxymuconate semialdehyde. Reaction R02665. No gene is listed for this step.
(6) 2-Amino-3-carboxymuconate semialdehyde <=> Quinolinate. Quinolinate + H2O <=> 2-Amino-3-carboxymuconate semialdehyde (R04293). Non-enzymatic.
(7) Quinolinate <=> Nicotinate D-ribonucleotide. Reaction R03348 (KB879_16015, nadC, KB879_27600), as in step 3 of module M00115.
(8) Nicotinate D-ribonucleotide <=> Deamino-NAD+. Reaction R03005 (KB879_04505), as in step 4 of module M00115.
(9) Deamino-NAD+ <=> NAD+. Reaction R00257 (KB879_04000), as in step 5 of module M00115.

## Thiamine biosynthesis, prokaryotes, AIR (+ DXP/glycine) => TMP/TPP (module M00895, partly present)
(1) Sulfur-carrier protein <=> Adenylyl-[sulfur-carrier protein]. Reaction R07459. No gene is listed for this step.
(2) Adenylyl-[sulfur-carrier protein] <=> Thiocarboxy-[sulfur-carrier protein]. Reaction R07461. No gene is listed for this step.
(3) New starting compound: Glycine <=> Iminoglycine. Glycine + Oxygen <=> Iminoglycine + Hydrogen peroxide (R07463, EC 1.4.3.19). Catalysed by glycine oxidase: KB879_01050.
(4) 1-Deoxy-D-xylulose 5-phosphate + Iminoglycine + Thiocarboxy-[sulfur-carrier protein] <=> 2-[(2R,5Z)-2-Carboxy-4-methylthiazol-5(2H)-ylidene]ethyl phosphate. 1-Deoxy-D-xylulose 5-phosphate + Iminoglycine + Thiocarboxy-[sulfur-carrier protein] <=> 2-[(2R,5Z)-2-Carboxy-4-methylthiazol-5(2H)-ylidene]ethyl phosphate + Sulfur-carrier protein + 2 H2O (R10247, EC 2.8.1.10). Catalysed by thiazole synthase: KB879_01060.
(5) 2-[(2R,5Z)-2-Carboxy-4-methylthiazol-5(2H)-ylidene]ethyl phosphate <=> 2-(2-Carboxy-4-methylthiazol-5-yl)ethyl phosphate. Reaction R09977. No gene is listed for this step.
(6) New starting compound: Aminoimidazole ribotide <=> 4-Amino-2-methyl-5-(phosphooxymethyl)pyrimidine. Aminoimidazole ribotide + S-Adenosyl-L-methionine <=> 4-Amino-2-methyl-5-(phosphooxymethyl)pyrimidine + 5'-Deoxyadenosine + L-Methionine + Formate + CO (R03472, EC 4.1.99.17). Catalysed by phosphomethylpyrimidine synthase: thiC (KB879_01045).
(7) 4-Amino-2-methyl-5-(phosphooxymethyl)pyrimidine <=> 4-Amino-5-hydroxymethyl-2-methylpyrimidine diphosphate. ATP + 4-Amino-2-methyl-5-(phosphooxymethyl)pyrimidine <=> ADP + 4-Amino-5-hydroxymethyl-2-methylpyrimidine diphosphate (R04509, EC 2.7.4.7). Catalysed by hydroxymethylpyrimidine/phosphomethylpyrimidine kinase: thiD (KB879_01095).
(8) 4-Amino-5-hydroxymethyl-2-methylpyrimidine diphosphate + 2-(2-Carboxy-4-methylthiazol-5-yl)ethyl phosphate <=> Thiamin monophosphate. 4-Amino-5-hydroxymethyl-2-methylpyrimidine diphosphate + 2-(2-Carboxy-4-methylthiazol-5-yl)ethyl phosphate <=> Thiamin monophosphate + Diphosphate + CO2 (R10712, EC 2.5.1.3). Catalysed by thiamine-phosphate pyrophosphorylase: KB879_01065.
(9) Thiamin monophosphate <=> Thiamin diphosphate. ATP + Thiamin monophosphate <=> ADP + Thiamin diphosphate (R00617, EC 2.7.4.16). Catalysed by thiamine-monophosphate kinase: thiL (KB879_28185).

## Tryptophan metabolism, tryptophan => kynurenine => 2-aminomuconate (module M00038, partly present)
(1) L-Tryptophan <=> L-Formylkynurenine. Reaction R00678 (kynA, KB879_34780), as in step 1 of module M00912.
(2) L-Formylkynurenine <=> L-Kynurenine. Reaction R01959 (KB879_27230, kynB), as in step 2 of module M00912.
(3) L-Kynurenine <=> 3-Hydroxy-L-kynurenine. Reaction R01960. No gene is listed for this step.
(4) 3-Hydroxy-L-kynurenine <=> 3-Hydroxyanthranilate. Reaction R02668 (kynU), as in step 4 of module M00912.
(5) 3-Hydroxyanthranilate <=> 2-Amino-3-carboxymuconate semialdehyde. Reaction R02665. No gene is listed for this step.
(6) 2-Amino-3-carboxymuconate semialdehyde <=> 2-Aminomuconate semialdehyde. 2-Amino-3-carboxymuconate semialdehyde <=> 2-Aminomuconate semialdehyde + CO2 (R04323, EC 4.1.1.45). Catalysed by aminocarboxymuconate-semialdehyde decarboxylase: KB879_19210.
(7) 2-Aminomuconate semialdehyde <=> 2-Aminomuconate. 2-Aminomuconate semialdehyde + NAD+ + H2O <=> 2-Aminomuconate + H+ + NADH (R03889, EC 1.2.1.32). Catalysed by aminomuconate-semialdehyde/2-hydroxymuconate-6-semialdehyde dehydrogenase: KB879_20185.

## Pyridoxal phosphate biosynthesis, erythrose-4P => pyridoxal-P (module M00124, partly present)
(1) D-Erythrose 4-phosphate <=> 4-Phospho-D-erythronate. Reaction R01825. No gene is listed for this step.
(2) 4-Phospho-D-erythronate <=> 2-Oxo-3-hydroxy-4-phosphobutanoate. Reaction R04210. No gene is listed for this step.
(3) 2-Oxo-3-hydroxy-4-phosphobutanoate <=> O-Phospho-4-hydroxy-L-threonine. O-Phospho-4-hydroxy-L-threonine + 2-Oxoglutarate <=> 2-Oxo-3-hydroxy-4-phosphobutanoate + L-Glutamate (R05085, EC 2.6.1.52). Catalysed by phosphoserine aminotransferase: serC.
(4) O-Phospho-4-hydroxy-L-threonine <=> 2-Amino-3-oxo-4-phosphonooxybutyrate. O-Phospho-4-hydroxy-L-threonine + NAD+ <=> 2-Amino-3-oxo-4-phosphonooxybutyrate + NADH + H+ (R05681, EC 1.1.1.262). Catalysed by 4-hydroxythreonine-4-phosphate dehydrogenase: pdxA (KB879_02945), KB879_18785.
(5) 2-Amino-3-oxo-4-phosphonooxybutyrate <=> 3-Amino-2-oxopropyl phosphate. 2-Amino-3-oxo-4-phosphonooxybutyrate <=> 3-Amino-2-oxopropyl phosphate + CO2 (R07406, EC 1.1.1.262). Catalysed by 4-hydroxythreonine-4-phosphate dehydrogenase: pdxA, KB879_18785.
(6) 3-Amino-2-oxopropyl phosphate <=> Pyridoxine phosphate. 3-Amino-2-oxopropyl phosphate + 1-Deoxy-D-xylulose 5-phosphate <=> Pyridoxine phosphate + Orthophosphate + 2 H2O (R05838, EC 2.6.99.2). Catalysed by pyridoxine 5-phosphate synthase: pdxJ (KB879_24675).
(7) Pyridoxine phosphate <=> Pyridoxal phosphate. Pyridoxine phosphate + Oxygen <=> Hydrogen peroxide + Pyridoxal phosphate (R00278, EC 1.4.3.5). Catalysed by pyridoxamine 5'-phosphate oxidase: pdxH (KB879_25910).

## Denitrification, nitrate => nitrogen (module M00529, partly present)
(1) Nitrate <=> Nitrite. Reaction R00798 (KB879_16555, narH, KB879_08600, narI, napA, KB879_08875), as in step 1 of module M00530.
  Alternative to step 1: Nitrate <=> Nitrite. Reaction R03071 (napA), as in step 1 of module M00530.
(2) Nitrite <=> Nitric oxide. Nitric oxide + H2O + Ferricytochrome c <=> Nitrite + Ferrocytochrome c + H+ (R00783, EC 1.7.2.1). Catalysed by nitrite reductase (NO-forming) / hydroxylamine reductase: KB879_16615. Alternatively: Nitric oxide + H2O + Oxidized azurin <=> Nitrite + Reduced azurin + H+ (R00785, EC 1.7.2.1). Catalysed by nitrite reductase (NO-forming) / hydroxylamine reductase: KB879_16615.
(3) Nitric oxide <=> Nitrous oxide. 2 Nitric oxide + 2 Ferrocytochrome c + 2 H+ <=> Nitrous oxide + 2 Ferricytochrome c + H2O (R00294, EC 1.7.2.5). Catalysed by nitric oxide reductase subunit B: KB879_16815.
(4) Nitrous oxide <=> Nitrogen. Reaction R02804. No gene is listed for this step.

## Purine degradation, xanthine => urea (module M00546, partly present)
(1) Xanthine <=> Urate. Reaction R02103 (KB879_29170, KB879_10165, KB879_10170, xdhA, xdhB, KB879_10175), as in step 7 of module M00958.
(2) Urate <=> 5-Hydroxyisourate. Urate + NADH + H+ + Oxygen <=> 5-Hydroxyisourate + NAD+ + H2O (R09514, EC 1.14.13.113). Catalysed by FAD-dependent urate hydroxylase: KB879_08145.
(3) 5-Hydroxyisourate <=> 5-Hydroxy-2-oxo-4-ureido-2,5-dihydro-1H-imidazole-5-carboxylate. 5-Hydroxyisourate + H2O <=> 5-Hydroxy-2-oxo-4-ureido-2,5-dihydro-1H-imidazole-5-carboxylate (R06601, EC 3.5.2.17). Catalysed by 5-hydroxyisourate hydrolase: uraH (KB879_05010), uraH (KB879_09730), uraH (KB879_09735).
(4) 5-Hydroxy-2-oxo-4-ureido-2,5-dihydro-1H-imidazole-5-carboxylate <=> (S)-Allantoin. 5-Hydroxy-2-oxo-4-ureido-2,5-dihydro-1H-imidazole-5-carboxylate <=> (S)-Allantoin + CO2 (R06604, EC 4.1.1.97). Catalysed by 2-oxo-4-hydroxy-4-carboxy-5-ureidoimidazoline decarboxylase: uraD (KB879_04990), uraD (KB879_09750).
(5) (S)-Allantoin <=> Allantoate. (S)-Allantoin + H2O <=> Allantoate (R02425, EC 3.5.2.5). Catalysed by allantoinase: puuE (KB879_04995), puuE (KB879_17300).
(6) Allantoate <=> Urea. Reaction R02422. No gene is listed for this step.

## Trehalose biosynthesis, D-glucose-1P => trehalose (module M00565, partly present)
(1) D-Glucose 1-phosphate <=> ADP-glucose. Reaction R00948. No gene is listed for this step.
(2) ADP-glucose <=> Amylose. ADP-glucose + Amylose <=> ADP + Amylose (R02421, EC 2.4.1.21). Catalysed by starch synthase: glgA (KB879_37665).
(3) Amylose <=> Starch (R02110, EC 2.4.1.18). Catalysed by 1,4-alpha-glucan branching enzyme: glgB (KB879_12975).
(4) Starch <=> Maltodextrin. Starch + n H2O <=> (n+1) Maltodextrin (R11261, EC 3.2.1.68). Catalysed by isoamylase: glgX (KB879_12980).
(5) Maltodextrin <=> 1-alpha-D-[(1->4)-alpha-D-Glucosyl](n-1)-alpha-D-glucopyranoside (R01824, EC 5.4.99.15). Catalysed by (1->4)-alpha-D-glucan 1-alpha-D-glucosylmutase: treY (KB879_13000).
(6) 1-alpha-D-[(1->4)-alpha-D-Glucosyl](n-1)-alpha-D-glucopyranoside <=> alpha,alpha-Trehalose. 1-alpha-D-[(1->4)-alpha-D-Glucosyl](n-1)-alpha-D-glucopyranoside + H2O <=> alpha,alpha-Trehalose + Maltodextrin (R11256, EC 3.2.1.141). Catalysed by maltooligosyltrehalose trehalohydrolase: treZ (KB879_12995).

## Pyrimidine degradation, uracil => beta-alanine, thymine => 3-aminoisobutanoate (module M00046, partly present)
(1) Uracil <=> 5,6-Dihydrouracil. Reaction R00978 or R00977. No gene is listed for this step.
(2) 5,6-Dihydrouracil <=> 3-Ureidopropionate. 5,6-Dihydrouracil + H2O <=> 3-Ureidopropionate (R02269, EC 3.5.2.2). Catalysed by dihydropyrimidinase: hydA (KB879_00255), hydA (KB879_27790).
(3) 3-Ureidopropionate <=> beta-Alanine. 3-Ureidopropionate + H2O <=> beta-Alanine + CO2 + Ammonia (R00905, EC 3.5.1.6). Catalysed by beta-ureidopropionase / N-carbamoyl-L-amino-acid hydrolase: KB879_07635, KB879_15225, KB879_15500, KB879_19610, KB879_34070, KB879_35930.
(4) New starting compound: Thymine <=> (R)-5,6-Dihydrothymine. Reaction R01415 or R11026. No gene is listed for this step.
(5) (R)-5,6-Dihydrothymine <=> (R)-3-Ureidoisobutyrate. (R)-5,6-Dihydrothymine + H2O <=> (R)-3-Ureidoisobutyrate (R03055, EC 3.5.2.2). Catalysed by dihydropyrimidinase: hydA.
(6) (R)-3-Ureidoisobutyrate <=> (R)-3-Amino-2-methylpropanoate. (R)-3-Ureidoisobutyrate + H2O <=> (R)-3-Amino-2-methylpropanoate + CO2 + Ammonia (R04666, EC 3.5.1.6). Catalysed by beta-ureidopropionase / N-carbamoyl-L-amino-acid hydrolase: KB879_07635, KB879_15225, KB879_15500, KB879_19610, KB879_34070, KB879_35930.

## Benzoate degradation, cyclohexanecarboxylic acid =>pimeloyl-CoA (module M00540, partly present)
(1) Cyclohexane-1-carboxylate <=> Cyclohexane-1-carbonyl-CoA. Cyclohexane-1-carboxylate + CoA + ATP <=> Cyclohexane-1-carbonyl-CoA + AMP + Diphosphate (R05620, EC 6.2.1.-). Catalysed by cyclohexanecarboxylate-CoA ligase: aliA (KB879_13515).
(2) Cyclohexane-1-carbonyl-CoA <=> Cyclohex-1-ene-1-carbonyl-CoA. Cyclohexane-1-carbonyl-CoA + Acceptor <=> Cyclohex-1-ene-1-carbonyl-CoA + Reduced acceptor (R05619, EC 1.3.-.-). Catalysed by cyclohexanecarboxyl-CoA dehydrogenase: aliB (KB879_13520).
(3) Cyclohex-1-ene-1-carbonyl-CoA <=> 2-Hydroxycyclohexane-1-carbonyl-CoA. Reaction R05600. No gene is listed for this step.
(4) 2-Hydroxycyclohexane-1-carbonyl-CoA <=> 2-Oxocyclohexane-1-carbonyl-CoA. 2-Hydroxycyclohexane-1-carbonyl-CoA + NAD+ <=> 2-Oxocyclohexane-1-carbonyl-CoA + NADH + H+ (R05582, EC 1.1.1.-). Catalysed by 2-hydroxycyclohexanecarboxyl-CoA dehydrogenase: badH (KB879_13530).
(5) 2-Oxocyclohexane-1-carbonyl-CoA <=> Pimeloyl-CoA. 2-Oxocyclohexane-1-carbonyl-CoA + H2O <=> Pimeloyl-CoA (R05592, EC 3.1.2.-). Catalysed by 2-ketocyclohexanecarboxyl-CoA hydrolase: badI (KB879_13525).

## CDP-Abe biosynthesis, Glc-1P => CDP-Abe (module M01030, partly present)
(1) D-Glucose 1-phosphate <=> CDP-glucose. CTP + D-Glucose 1-phosphate <=> Diphosphate + CDP-glucose (R00956, EC 2.7.7.33). Catalysed by glucose-1-phosphate cytidylyltransferase: rfbF (KB879_26700).
(2) CDP-glucose <=> CDP-4-dehydro-6-deoxy-D-glucose. CDP-glucose <=> CDP-4-dehydro-6-deoxy-D-glucose + H2O (R02426, EC 4.2.1.45). Catalysed by CDP-glucose 4,6-dehydratase: rfbG (KB879_26695).
(3) CDP-4-dehydro-6-deoxy-D-glucose <=> CDP-4-dehydro-3,6-dideoxy-D-glucose. CDP-4-dehydro-3,6-dideoxy-D-glucose + NAD+ + H2O <=> CDP-4-dehydro-6-deoxy-D-glucose + NADH + H+ (R03391, EC 1.17.1.1). Catalysed by CDP-4-dehydro-6-deoxyglucose reductase, E3: KB879_14425, KB879_27530. Alternatively: CDP-4-dehydro-3,6-dideoxy-D-glucose + NADP+ + H2O <=> CDP-4-dehydro-6-deoxy-D-glucose + NADPH + H+ (R03392, EC 1.17.1.1). Catalysed by CDP-4-dehydro-6-deoxyglucose reductase, E3: KB879_14425, KB879_27530.
(4) CDP-4-dehydro-3,6-dideoxy-D-glucose <=> CDP-abequose. Reaction R08711. No gene is listed for this step.

## CMP-KDO biosynthesis, ribulose-5P => CMP-KDO (module M00063, partly present)
(1) D-Ribulose 5-phosphate <=> D-Arabinose 5-phosphate. D-Arabinose 5-phosphate <=> D-Ribulose 5-phosphate (R01530, EC 5.3.1.13). Catalysed by arabinose-5-phosphate isomerase: KB879_02325.
(2) D-Arabinose 5-phosphate <=> 3-Deoxy-D-manno-octulosonate 8-phosphate. 3-Deoxy-D-manno-octulosonate 8-phosphate + Orthophosphate <=> Phosphoenolpyruvate + D-Arabinose 5-phosphate + H2O (R03254, EC 2.5.1.55). Catalysed by 2-dehydro-3-deoxyphosphooctonate aldolase (KDO 8-P synthase): kdsA (KB879_05925).
(3) 3-Deoxy-D-manno-octulosonate 8-phosphate <=> 3-Deoxy-D-manno-octulosonate. Reaction R03350. No gene is listed for this step.
(4) 3-Deoxy-D-manno-octulosonate <=> CMP-3-deoxy-D-manno-octulosonate. CTP + 3-Deoxy-D-manno-octulosonate <=> Diphosphate + CMP-3-deoxy-D-manno-octulosonate (R03351, EC 2.7.7.38). Catalysed by 3-deoxy-manno-octulosonate cytidylyltransferase (CMP-KDO synthetase): kdsB (KB879_03425).

## C1-unit interconversion, prokaryotes (module M00140, partly present)
(1) Tetrahydrofolate <=> 5,10-Methylenetetrahydrofolate. Reaction R00945 (KB879_15040, KB879_26120), as in step 4 of module M00975.
(2) 5,10-Methylenetetrahydrofolate <=> 5,10-Methenyltetrahydrofolate. 5,10-Methylenetetrahydrofolate + NADP+ <=> 5,10-Methenyltetrahydrofolate + NADPH (R01220, EC 1.5.1.5). Catalysed by methylenetetrahydrofolate dehydrogenase (NADP+) / methenyltetrahydrofolate cyclohydrolase: folD (KB879_07060).
(3) 5,10-Methenyltetrahydrofolate <=> 10-Formyltetrahydrofolate. 5,10-Methenyltetrahydrofolate + H2O <=> 10-Formyltetrahydrofolate + H+ (R01655, EC 3.5.4.9). Catalysed by methylenetetrahydrofolate dehydrogenase (NADP+) / methenyltetrahydrofolate cyclohydrolase: folD.
(4) 10-Formyltetrahydrofolate <=> Tetrahydrofolate. Reaction R00943. No gene is listed for this step.

## Isoleucine biosynthesis, pyruvate => 2-oxobutanoate (module M00535, partly present)
(1) Pyruvate <=> (R)-2-Methylmalate. Reaction R07399. No gene is listed for this step.
(2) (R)-2-Methylmalate <=> 2-Methylmaleate. (R)-2-Methylmalate <=> 2-Methylmaleate + H2O (R03896, EC 4.2.1.35). Catalysed by 3-isopropylmalate/(R)-2-methylmalate dehydratase large subunit: leuC, KB879_18010; 3-isopropylmalate/(R)-2-methylmalate dehydratase small subunit: leuD, KB879_18005.
(3) 2-Methylmaleate <=> D-erythro-3-Methylmalate. 2-Methylmaleate + H2O <=> D-erythro-3-Methylmalate (R03898, EC 4.2.1.35). Catalysed by 3-isopropylmalate/(R)-2-methylmalate dehydratase large subunit: leuC, KB879_18010; 3-isopropylmalate/(R)-2-methylmalate dehydratase small subunit: leuD, KB879_18005.
(4) D-erythro-3-Methylmalate <=> 2-Oxobutanoate. 2-Oxobutanoate + CO2 + NADH + H+ <=> D-erythro-3-Methylmalate + NAD+ (R00994, EC 1.1.1.85). Catalysed by 3-isopropylmalate dehydrogenase: leuB.

## Und-P-alpha-L-Ara4N biosynthesis, UDP-Glc => UDP-L-Ara4FN => Und-P-alpha-L-Ara4N (module M00761, partly present)
(1) UDP-glucose <=> UDP-glucuronate. UDP-glucose + H2O + 2 NAD+ <=> UDP-glucuronate + 2 NADH + 2 H+ (R00286, EC 1.1.1.22). Catalysed by UDPglucose 6-dehydrogenase: KB879_04295, KB879_12090.
(2) UDP-glucuronate <=> UDP-L-Ara4O. Reaction R07658. No gene is listed for this step.
(3) UDP-L-Ara4O <=> UDP-L-Ara4N. Reaction R07659. No gene is listed for this step.
(4) UDP-L-Ara4N <=> UDP-L-Ara4FN. Reaction R07660. No gene is listed for this step.
(5) UDP-L-Ara4FN <=> Undecaprenyl phosphate alpha-L-Ara4FN. UDP-L-Ara4FN + di-trans,poly-cis-Undecaprenyl phosphate <=> Undecaprenyl phosphate alpha-L-Ara4FN + UDP (R07661, EC 2.4.2.53). Catalysed by undecaprenyl-phosphate 4-deoxy-4-formamido-L-arabinose transferase: KB879_13335.
(6) Undecaprenyl phosphate alpha-L-Ara4FN <=> Undecaprenyl phosphate alpha-L-Ara4N. Undecaprenyl phosphate alpha-L-Ara4FN + H2O <=> Undecaprenyl phosphate alpha-L-Ara4N + Formate (R07662, EC 3.5.1.-). Catalysed by undecaprenyl phosphate-alpha-L-ara4FN deformylase: KB879_13350.

## Galacturonate degradation, bacteria, galacturonate => pyruvate + glyceraldehyde-3P (module M00631, partly present)
(1) D-Galacturonate <=> D-Tagaturonate. Reaction R01983. No gene is listed for this step.
(2) D-Tagaturonate <=> D-Altronate. Reaction R02555. No gene is listed for this step.
(3) D-Altronate <=> 2-Dehydro-3-deoxy-D-gluconate. D-Altronate <=> 2-Dehydro-3-deoxy-D-gluconate + H2O (R01540, EC 4.2.1.7). Catalysed by altronate dehydratase small subunit: KB879_06495; altronate dehydratase large subunit: KB879_06490.
(4) 2-Dehydro-3-deoxy-D-gluconate <=> 2-Dehydro-3-deoxy-6-phospho-D-gluconate. ATP + 2-Dehydro-3-deoxy-D-gluconate <=> ADP + 2-Dehydro-3-deoxy-6-phospho-D-gluconate (R01541, EC 2.7.1.45). Catalysed by 2-dehydro-3-deoxygluconokinase: KB879_10860, KB879_14025.
(5) 2-Dehydro-3-deoxy-6-phospho-D-gluconate <=> Pyruvate + D-Glyceraldehyde 3-phosphate. Reaction R05605 (KB879_10865), as in step 4 of module M00008.

## Thiamine salvage pathway, HMP/HET => TMP (module M00899, partly present)
(1) 5-(2-Hydroxyethyl)-4-methylthiazole <=> 4-Methyl-5-(2-phosphooxyethyl)thiazole. Reaction R04448. No gene is listed for this step.
(2) New starting compound: 4-Amino-5-hydroxymethyl-2-methylpyrimidine <=> 4-Amino-2-methyl-5-(phosphooxymethyl)pyrimidine. ATP + 4-Amino-5-hydroxymethyl-2-methylpyrimidine <=> ADP + 4-Amino-2-methyl-5-(phosphooxymethyl)pyrimidine (R03471, EC 2.7.1.49). Catalysed by hydroxymethylpyrimidine/phosphomethylpyrimidine kinase: thiD.
(3) 4-Amino-2-methyl-5-(phosphooxymethyl)pyrimidine <=> 4-Amino-5-hydroxymethyl-2-methylpyrimidine diphosphate. Reaction R04509 (thiD), as in step 7 of module M00895.
(4) 4-Amino-5-hydroxymethyl-2-methylpyrimidine diphosphate + 4-Methyl-5-(2-phosphooxyethyl)thiazole <=> Thiamin monophosphate. 4-Amino-5-hydroxymethyl-2-methylpyrimidine diphosphate + 4-Methyl-5-(2-phosphooxyethyl)thiazole <=> Diphosphate + Thiamin monophosphate (R03223, EC 2.5.1.3). Catalysed by thiamine-phosphate pyrophosphorylase: KB879_01065.

## C10-C20 isoprenoid biosynthesis, bacteria (module M00364, partly present)
(1) Dimethylallyl diphosphate + Isopentenyl diphosphate <=> Geranyl diphosphate. Dimethylallyl diphosphate + Isopentenyl diphosphate <=> Diphosphate + Geranyl diphosphate (R01658, EC 2.5.1.1). Catalysed by farnesyl diphosphate synthase: KB879_25600.
(2) Geranyl diphosphate + Isopentenyl diphosphate <=> trans,trans-Farnesyl diphosphate. Geranyl diphosphate + Isopentenyl diphosphate <=> Diphosphate + trans,trans-Farnesyl diphosphate (R02003, EC 2.5.1.10). Catalysed by farnesyl diphosphate synthase: KB879_25600.
(3) trans,trans-Farnesyl diphosphate + Isopentenyl diphosphate <=> Geranylgeranyl diphosphate. Reaction R02061. No gene is listed for this step.

## Methionine degradation (module M00035, partly present)
(1) L-Methionine <=> S-Adenosyl-L-methionine. Orthophosphate + Diphosphate + S-Adenosyl-L-methionine <=> ATP + L-Methionine + H2O (R00177, EC 2.5.1.6). Catalysed by S-adenosylmethionine synthetase: metK (KB879_01020), KB879_01250, KB879_37525.
(2) S-Adenosyl-L-methionine <=> S-Adenosyl-L-homocysteine. Reaction R04858. No gene is listed for this step.
(3) S-Adenosyl-L-homocysteine <=> L-Homocysteine. S-Adenosyl-L-homocysteine + H2O <=> Adenosine + L-Homocysteine (R00192, EC 3.13.2.1). Catalysed by adenosylhomocysteinase: KB879_01100.
(4) L-Serine + L-Homocysteine <=> L-Cystathionine. Reaction R01290. No gene is listed for this step.

## Polyamine biosynthesis, arginine => agmatine => putrescine => spermidine (module M00133, partly present)
(1) L-Arginine <=> Agmatine. L-Arginine <=> Agmatine + CO2 (R00566, EC 4.1.1.19). Catalysed by arginine decarboxylase: KB879_26850.
(2) Agmatine <=> Putrescine. Reaction R01157. No gene is listed for this step.
(3) New starting compound: S-Adenosyl-L-methionine <=> S-Adenosylmethioninamine. Reaction R00178. No gene is listed for this step.
(4) S-Adenosylmethioninamine + Putrescine <=> Spermidine. S-Adenosylmethioninamine + Putrescine <=> 5'-Methylthioadenosine + Spermidine (R01920, EC 2.5.1.16). Catalysed by spermidine synthase: KB879_25125, KB879_25145, KB879_37135.

## GABA biosynthesis, eukaryotes, putrescine => GABA (module M00135, partly present)
(1) Putrescine <=> N-Acetylputrescine. Reaction R01156. No gene is listed for this step.
(2) N-Acetylputrescine <=> N4-Acetylaminobutanal. N-Acetylputrescine + H2O + Oxygen <=> N4-Acetylaminobutanal + Ammonia + Hydrogen peroxide (R04025, EC 1.4.3.4). Catalysed by monoamine oxidase: KB879_31960, KB879_32030.
(3) N4-Acetylaminobutanal <=> 4-Acetamidobutanoate. N4-Acetylaminobutanal + NAD+ + H2O <=> 4-Acetamidobutanoate + NADH + H+ (R05050, EC 1.2.1.3). Catalysed by aldehyde dehydrogenase (NAD+): KB879_03980, KB879_21885, KB879_32280, KB879_32360, KB879_35265.
(4) 4-Acetamidobutanoate <=> 4-Aminobutanoate. Reaction R01987. No gene is listed for this step.

## Glycogen degradation, glycogen => glucose-6P (module M00855, partly present)
(1) Starch <=> D-Glucose 1-phosphate. Starch + Orthophosphate <=> Amylose + D-Glucose 1-phosphate (R02111, EC 2.4.1.1). Catalysed by glycogen phosphorylase: KB879_12990; 4-alpha-glucanotransferase: malQ (KB879_12985).
(2) D-Glucose 1-phosphate <=> D-Glucose 6-phosphate (R08639, EC 5.4.2.2). Catalysed by phosphomannomutase / phosphoglucomutase: KB879_26590.

## GDP-DDmanHep biosynthesis, sedoheptulose-7P => GDP-DDmanHep (module M01028, partly present)
(1) Sedoheptulose 7-phosphate <=> D-glycero-alpha-D-manno-Heptose 7-phosphate (R09769, EC 5.3.1.28). Catalysed by D-sedoheptulose 7-phosphate isomerase: KB879_30240.
(2) D-glycero-alpha-D-manno-Heptose 7-phosphate <=> D-glycero-alpha-D-manno-Heptose 1,7-bisphosphate. Reaction R09770. No gene is listed for this step.
(3) D-glycero-alpha-D-manno-Heptose 1,7-bisphosphate <=> D-glycero-alpha-D-manno-Heptose 1-phosphate. D-glycero-alpha-D-manno-Heptose 1,7-bisphosphate + H2O <=> D-glycero-alpha-D-manno-Heptose 1-phosphate + Orthophosphate (R09771, EC 3.1.3.83). Catalysed by D-glycero-D-manno-heptose 1,7-bisphosphate phosphatase: gmhB.
(4) D-glycero-alpha-D-manno-Heptose 1-phosphate <=> GDP-D-glycero-alpha-D-manno-heptose. Reaction R09772. No gene is listed for this step.

## Dimethylsulfoniopropionate (DMSP) degradation, demethylation pathway, DMSP => methanethiol (module M00990, partly present)
(1) S,S-Dimethyl-beta-propiothetin <=> 3-(Methylthio)propanoate. Reaction R10333. No gene is listed for this step.
(2) 3-(Methylthio)propanoate <=> 3-(Methylthio)propanoyl-CoA. ATP + 3-(Methylthio)propanoate + CoA <=> AMP + Diphosphate + 3-(Methylthio)propanoyl-CoA (R10820, EC 6.2.1.44). Catalysed by 3-(methylthio)propionyl---CoA ligase: KB879_07835, KB879_10500, KB879_34210, KB879_37285.
(3) 3-(Methylthio)propanoyl-CoA <=> 3-(Methylthio)acryloyl-CoA. 3-(Methylthio)propanoyl-CoA + Acceptor <=> 3-(Methylthio)acryloyl-CoA + Reduced acceptor (R11130, EC 1.3.99.41). Catalysed by 3-(methylsulfanyl)propanoyl-CoA dehydrogenase: KB879_02675, KB879_04365, KB879_21610.
(4) 3-(Methylthio)acryloyl-CoA <=> Methanethiol + Acetaldehyde. Reaction R10936. No gene is listed for this step.

## Further reactions
  3-Oxopropanoate <=> 3-Hydroxypropanoate. 3-Hydroxypropanoate + NADP+ <=> 3-Oxopropanoate + NADPH + H+ (R09289, EC 1.1.1.-). Catalysed by 3-hydroxypropanoate dehydrogenase: KB879_05680, KB879_13725.
  3-Hydroxypropionyl-CoA <=> Propenoyl-CoA. 3-Hydroxypropionyl-CoA <=> Propenoyl-CoA + H2O (R03045, EC 4.2.1.17). Catalysed by enoyl-CoA hydratase: KB879_28845, KB879_37310.
  Propenoyl-CoA <=> Propanoyl-CoA. Propanoyl-CoA + NADP+ <=> Propenoyl-CoA + NADPH + H+ (R00919, EC 1.3.1.-). Catalysed by acrylyl-CoA reductase (NADPH): KB879_28960.
  Propanoyl-CoA <=> (S)-Methylmalonyl-CoA. ATP + Propanoyl-CoA + HCO3- <=> ADP + Orthophosphate + (S)-Methylmalonyl-CoA (R01859, EC 6.4.1.3). Catalysed by acetyl-CoA/propionyl-CoA/long-chain acyl-CoA carboxylase, biotin carboxylase, biotin carboxyl carrier protein: KB879_13675.
  (R)-Methylmalonyl-CoA <=> Succinyl-CoA (R00833, EC 5.4.99.2). Catalysed by methylmalonyl-CoA mutase: scpA (KB879_22000).
